azospira_genomic (mishakula-group/community_sampling): ubiquinol-6 biosynthesis from 4-aminobenzoate (yeast)
Organism: an organism or community that the file does not name
7 reactions and 1 gene.
The model file names no subsystems; reactions are grouped by the subsystem or pathway that their identifiers have in BiGG, VMH, KEGG or MetaCyc, so a group may be only a fragment of its pathway.

- S-Adenosyl-L-methionine0 [oryzae_c] + 3-Hexaprenyl-4,5-dihydroxybenzoate0 [oryzae_c] + 0.01 oryzae__3DH5HPBMTm_oryzae_c upper bound [fraction_reaction] ⇌ H+0 [oryzae_c] + S-Adenosyl-homocysteine0 [oryzae_c] + 3-Hexaprenyl-4-hydroxy-5-methoxybenzoate0 [oryzae_c] + 0.01 oryzae__3DH5HPBMTm_oryzae_c lower bound [fraction_reaction]. S-adenosyl-L-methionine:3-hexaprenyl-4,5-dihydroxylate O-methyltransferase (EC 2.1.1.114), encoded by oryzae_NC_016616_1_2044329_2043634.
- S-Adenosyl-L-methionine0 [oryzae_c] + 3-Demethylubiquinone-90 [oryzae_c] + 0.01 oryzae_rxn05003_oryzae_c0_oryzae_c upper bound [fraction_reaction] ⇌ S-Adenosyl-homocysteine0 [oryzae_c] + Ubiquinone-90 [oryzae_c] + 0.01 oryzae_rxn05003_oryzae_c0_oryzae_c lower bound [fraction_reaction]. S-adenosyl-L-methionine:2-nonaprenyl-3-methyl-5-hydroxy-6-methoxy-1,4-benzoquinone 3-O-methyltransferase (EC 2.1.1.64), encoded by oryzae_NC_016616_1_2044329_2043634.
- S-Adenosyl-L-methionine0 [oryzae_c] + 2-Octaprenyl-3-methyl-5-hydroxy-6-methoxy-1,4-benzoquinol0 [oryzae_c] + 0.01 oryzae_DMQMT_oryzae_c upper bound [fraction_reaction] ⇌ H+0 [oryzae_c] + S-Adenosyl-homocysteine0 [oryzae_c] + Ubiquinol-80 [oryzae_c] + 0.01 oryzae_DMQMT_oryzae_c lower bound [fraction_reaction]. 5-demethylubiquinone-8 methyltransferase (EC 2.1.1.64), encoded by oryzae_NC_016616_1_2044329_2043634.
- S-Adenosyl-L-methionine0 [oryzae_c] + 2-Octaprenyl-3-methyl-5-hydroxy-6-methoxy-1,4-benzoquinone0 [oryzae_c] + 0.01 oryzae_rxn11946_oryzae_c0_oryzae_c upper bound [fraction_reaction] ⇌ H+0 [oryzae_c] + S-Adenosyl-homocysteine0 [oryzae_c] + Ubiquinone-80 [oryzae_c] + 0.01 oryzae_rxn11946_oryzae_c0_oryzae_c lower bound [fraction_reaction]. R05614 (EC 2.1.1.64), encoded by oryzae_NC_016616_1_2044329_2043634.
- S-Adenosyl-L-methionine0 [oryzae_c] + 2-Hexaprenyl-3-methyl-5-hydroxy-6-methoxy-1,4-benzoquinone0 [oryzae_c] + 0.01 oryzae_rxn13186_oryzae_c0_oryzae_c upper bound [fraction_reaction] ⇌ S-Adenosyl-homocysteine0 [oryzae_c] + Ubiquinone-60 [oryzae_c] + 0.01 oryzae_rxn13186_oryzae_c0_oryzae_c lower bound [fraction_reaction]. S-adenosyl-L-methionine:2-hexaprenyl-3-methyl-5-hydroxy-6-methoxy-1,4-benzoquinone 3-O-methyltransferase (EC 2.1.1.114), encoded by oryzae_NC_016616_1_2044329_2043634.
- S-Adenosyl-L-methionine0 [oryzae_c] + 3-Polyprenyl-4,5-dihydroxybenzoate0 [oryzae_c] + 0.01 oryzae_rxn14042_oryzae_c0_oryzae_c upper bound [fraction_reaction] ⇌ H+0 [oryzae_c] + S-Adenosyl-homocysteine0 [oryzae_c] + 3-Polyprenyl-4-hydroxy-5-methoxybenzoate0 [oryzae_c] + 0.01 oryzae_rxn14042_oryzae_c0_oryzae_c lower bound [fraction_reaction]. S-adenosyl-L-methionine:3-Polyprenyl-4,5-dihydroxylate 5-O-methyltransferase (EC 2.1.1.114), encoded by oryzae_NC_016616_1_2044329_2043634.
- S-Adenosyl-L-methionine0 [oryzae_c] + 2-Polyprenyl-3-methyl-5-hydroxy-6-methoxy-1,4-benzoquinone0 [oryzae_c] + 0.01 oryzae_rxn15785_oryzae_c0_oryzae_c upper bound [fraction_reaction] ⇌ H+0 [oryzae_c] + S-Adenosyl-homocysteine0 [oryzae_c] + Q0 [oryzae_c] + 0.01 oryzae_rxn15785_oryzae_c0_oryzae_c lower bound [fraction_reaction]. R08781 (EC 2.1.1.64), encoded by oryzae_NC_016616_1_2044329_2043634.